A KEGG organism pathway
Organism: Bos mutus (wild yak) (Eukaryotes > Animals > Mammals > Artiodactyla)
Projected from a reference pathway through KEGG orthologs, so not all of it need apply to this organism.

[Reaction sequence 1]
(1) Glycerone phosphate <=> D-Glyceraldehyde 3-phosphate. D-Glyceraldehyde 3-phosphate <=> Glycerone phosphate (R01015, EC 5.3.1.1). Catalysed by triosephosphate isomerase (TIM): TPI1 (102282510).
(2) D-Glyceraldehyde 3-phosphate <=> 3-Phospho-D-glyceroyl phosphate. D-Glyceraldehyde 3-phosphate + Orthophosphate + NAD+ <=> 3-Phospho-D-glyceroyl phosphate + NADH + H+ (R01061, EC 1.2.1.12). Catalysed by glyceraldehyde 3-phosphate dehydrogenase (phosphorylating): GAPDH (102275759).
(3) 3-Phospho-D-glyceroyl phosphate <=> 3-Phospho-D-glycerate. ATP + 3-Phospho-D-glycerate <=> ADP + 3-Phospho-D-glyceroyl phosphate (R01512, EC 2.7.2.3). Catalysed by phosphoglycerate kinase: PGK2 (102268739), PGK1 (102276694).
(4) 3-Phospho-D-glycerate <=> 2-Phospho-D-glycerate. 2-Phospho-D-glycerate <=> 3-Phospho-D-glycerate (R01518, EC 5.4.2.11). Catalysed by 2,3-bisphosphoglycerate-dependent phosphoglycerate mutase: PGAM2 (102271561), PGAM4 (102272524), PGAM1 (102286777).
(5) 2-Phospho-D-glycerate <=> Phosphoenolpyruvate. 2-Phospho-D-glycerate <=> Phosphoenolpyruvate + H2O (R00658, EC 4.2.1.11). Catalysed by enolase 1/2/3: ENO1 (102265407), ENO3 (102267910), ENO2 (102283349); enolase 4: ENO4 (102272582).
(6) Phosphoenolpyruvate => Pyruvate. ATP + Pyruvate <=> ADP + Phosphoenolpyruvate (R00200, EC 2.7.1.40). Catalysed by pyruvate kinase: PKM (102283146); pyruvate kinase isozymes R/L: PKLR (102273144).

[Reaction sequence 2]
(1) Ammonia => Carbamoyl phosphate. 2 ATP + Ammonia + CO2 + H2O <=> 2 ADP + Orthophosphate + Carbamoyl phosphate (R00149, EC 6.3.4.16). Catalysed by carbamoyl-phosphate synthase (ammonia): CPS1 (102267831).
(2) Carbamoyl phosphate + L-Ornithine => L-Citrulline. Carbamoyl phosphate + L-Ornithine <=> Orthophosphate + L-Citrulline (R01398, EC 2.1.3.3). Catalysed by ornithine carbamoyltransferase: OTC (102265565).
(3) L-Citrulline + L-Aspartate => N-(L-Arginino)succinate. ATP + L-Citrulline + L-Aspartate <=> AMP + Diphosphate + N-(L-Arginino)succinate (R01954, EC 6.3.4.5). Catalysed by argininosuccinate synthase: ASS1 (102269231).
(4) N-(L-Arginino)succinate => L-Arginine + Fumarate. N-(L-Arginino)succinate <=> Fumarate + L-Arginine (R01086, EC 4.3.2.1). Catalysed by argininosuccinate lyase: ASL (102277083).
(5) L-Arginine => L-Ornithine + Urea. L-Arginine + H2O <=> L-Ornithine + Urea (R00551, EC 3.5.3.1). Catalysed by arginase: ARG1 (102267551), ARG2 (102286322).

[Reaction sequence 3]
(1) D-Fructose 6-phosphate + D-Glyceraldehyde 3-phosphate <=> D-Erythrose 4-phosphate + D-Xylulose 5-phosphate (R01067, EC 2.2.1.1). Catalysed by transketolase: TKTL2 (102270998), TKT (102273236), TKTL1 (102278398).
(2) D-Erythrose 4-phosphate + D-Fructose 6-phosphate <=> Sedoheptulose 7-phosphate + D-Glyceraldehyde 3-phosphate. Sedoheptulose 7-phosphate + D-Glyceraldehyde 3-phosphate <=> D-Erythrose 4-phosphate + D-Fructose 6-phosphate (R08575, EC 2.2.1.2). Catalysed by transaldolase: TALDO1 (102281703).
(3) Sedoheptulose 7-phosphate + D-Glyceraldehyde 3-phosphate <=> D-Ribose 5-phosphate + D-Xylulose 5-phosphate (R01641, EC 2.2.1.1). Catalysed by transketolase: TKTL2, TKT, TKTL1.
(4) D-Xylulose 5-phosphate <=> D-Ribulose 5-phosphate. D-Ribulose 5-phosphate <=> D-Xylulose 5-phosphate (R01529, EC 5.1.3.1). Catalysed by ribulose-phosphate 3-epimerase: RPE (102266132).
(5) D-Ribulose 5-phosphate <=> D-Ribose 5-phosphate. D-Ribose 5-phosphate <=> D-Ribulose 5-phosphate (R01056, EC 5.3.1.6). Catalysed by ribose 5-phosphate isomerase A: RPIA (102278286).

[Reaction sequence 4]
(1) Oxaloacetate + Acetyl-CoA => Citrate. Citrate + CoA <=> Acetyl-CoA + H2O + Oxaloacetate (R00351, EC 2.3.3.1). Catalysed by citrate synthase: CS (102277141), 102285736, 138989592.
(2) Citrate => Isocitrate. Citrate <=> cis-Aconitate + H2O (R01325, EC 4.2.1.3). Catalysed by aconitate hydratase: ACO2 (102275002), ACO1 (102279139). Then: Isocitrate <=> cis-Aconitate + H2O (R01900, EC 4.2.1.3). Catalysed by aconitate hydratase: ACO2, ACO1. Alternatively: Citrate <=> Isocitrate (R01324, EC 4.2.1.3). Catalysed by aconitate hydratase: ACO2, ACO1.
(3) Isocitrate => 2-Oxoglutarate. Isocitrate + NADP+ <=> Oxalosuccinate + NADPH + H+ (R01899, EC 1.1.1.42). Catalysed by isocitrate dehydrogenase: IDH1 (102285206), IDH2 (102287425). Then: Oxalosuccinate <=> 2-Oxoglutarate + CO2 (R00268, EC 1.1.1.42). Catalysed by isocitrate dehydrogenase: IDH1, IDH2. Alternatively: Isocitrate + NADP+ <=> 2-Oxoglutarate + CO2 + NADPH + H+ (R00267, EC 1.1.1.42). Catalysed by isocitrate dehydrogenase: IDH1, IDH2. Alternatively: Isocitrate + NAD+ <=> 2-Oxoglutarate + CO2 + NADH + H+ (R00709, EC 1.1.1.41). Catalysed by isocitrate dehydrogenase (NAD+): IDH3B (102269910), IDH3G (102273099), IDH3A (102281295).

[Reaction sequence 5]
(1) 3-Phospho-D-glycerate <=> 3-Phosphonooxypyruvate. 3-Phospho-D-glycerate + NAD+ <=> 3-Phosphonooxypyruvate + NADH + H+ (R01513, EC 1.1.1.95). Catalysed by D-3-phosphoglycerate dehydrogenase / 2-oxoglutarate reductase: PHGDH (102273801).
(2) 3-Phosphonooxypyruvate <=> O-Phospho-L-serine. O-Phospho-L-serine + 2-Oxoglutarate <=> 3-Phosphonooxypyruvate + L-Glutamate (R04173, EC 2.6.1.52). Catalysed by phosphoserine aminotransferase: PSAT1 (102287698).
(3) O-Phospho-L-serine => L-Serine. O-Phospho-L-serine + H2O <=> L-Serine + Orthophosphate (R00582, EC 3.1.3.3). Catalysed by phosphoserine phosphatase: PSPH (102267174).

[Reaction sequence 6]
(1) L-Glutamate => L-Glutamyl 5-phosphate. ATP + L-Glutamate <=> ADP + L-Glutamyl 5-phosphate (R00239, EC 2.7.2.11). Catalysed by delta-1-pyrroline-5-carboxylate synthetase: ALDH18A1 (102269374).
(2) L-Glutamyl 5-phosphate => L-Glutamate 5-semialdehyde. L-Glutamate 5-semialdehyde + Orthophosphate + NADP+ <=> L-Glutamyl 5-phosphate + NADPH + H+ (R03313, EC 1.2.1.41). Catalysed by delta-1-pyrroline-5-carboxylate synthetase: ALDH18A1.
(3) L-Glutamate 5-semialdehyde => (S)-1-Pyrroline-5-carboxylate. L-Glutamate 5-semialdehyde <=> (S)-1-Pyrroline-5-carboxylate + H2O (R03314). Non-enzymatic.
(4) (S)-1-Pyrroline-5-carboxylate => L-Proline. L-Proline + NADP+ <=> (S)-1-Pyrroline-5-carboxylate + NADPH + H+ (R01251, EC 1.5.1.2). Catalysed by pyrroline-5-carboxylate reductase: PYCR3 (102265196), PYCR2 (102272499), PYCR1 (102280526).

[Reaction sequence 7]
(1) L-Serine + L-Homocysteine => L-Cystathionine. L-Serine + L-Homocysteine <=> L-Cystathionine + H2O (R01290, EC 4.2.1.22). Catalysed by cystathionine beta-synthase: CBS (102285677).
(2) L-Cystathionine => L-Cysteine. L-Cystathionine + H2O <=> L-Cysteine + Ammonia + 2-Oxobutanoate (R01001, EC 4.4.1.1). Catalysed by cystathionine gamma-lyase: CTH (102269372).

[Further reactions]
  3-Methyl-2-oxobutanoic acid <=> L-Valine. L-Valine + 2-Oxoglutarate <=> 3-Methyl-2-oxobutanoic acid + L-Glutamate (R01214, EC 2.6.1.42). Catalysed by branched-chain amino acid aminotransferase: BCAT2 (102281806), BCAT1 (102287550).
  (S)-3-Methyl-2-oxopentanoic acid <=> L-Isoleucine. L-Isoleucine + 2-Oxoglutarate <=> (S)-3-Methyl-2-oxopentanoic acid + L-Glutamate (R02199, EC 2.6.1.42). Catalysed by branched-chain amino acid aminotransferase: BCAT2, BCAT1.
  L-Homocysteine => L-Methionine. 5-Methyltetrahydrofolate + L-Homocysteine <=> Tetrahydrofolate + L-Methionine (R00946, EC 2.1.1.13). Catalysed by 5-methyltetrahydrofolate--homocysteine methyltransferase: MTR (102272310), MTR (102280530).
  L-Glutamate => N-Acetyl-L-glutamate. Acetyl-CoA + L-Glutamate <=> CoA + N-Acetyl-L-glutamate (R00259, EC 2.3.1.1). Catalysed by N-acetylglutamate synthase: NAGS (102271021).
  L-Threonine => 2-Oxobutanoate. L-Threonine <=> 2-Oxobutanoate + Ammonia (R00996, EC 4.3.1.19). Catalysed by L-serine/L-threonine ammonia-lyase: SDS (102286598), SDSL (102286891).
  L-Methionine => S-Adenosyl-L-methionine. Orthophosphate + Diphosphate + S-Adenosyl-L-methionine <=> ATP + L-Methionine + H2O (R00177, EC 2.5.1.6). Catalysed by S-adenosylmethionine synthetase: MAT2B (102268766), MAT2A (102278311), MAT1A (102286442).
  N-Acetylornithine => L-Ornithine. N-Acetylornithine + H2O <=> Acetate + L-Ornithine (R00669, EC 3.5.1.14). Catalysed by aminoacylase: ACY1 (102274671).
  D-Fructose 6-phosphate <=> D-Fructose 1,6-bisphosphate. ATP + D-Fructose 6-phosphate <=> ADP + D-Fructose 1,6-bisphosphate (R00756, EC 2.7.1.11). Catalysed by 6-phosphofructokinase 1: PFKL (102268656), PFKP (102269659), PFKM (102285285).
  D-Fructose 1,6-bisphosphate <=> D-Glyceraldehyde 3-phosphate. D-Fructose 1,6-bisphosphate <=> Glycerone phosphate + D-Glyceraldehyde 3-phosphate (R01068, EC 4.1.2.13). Catalysed by fructose-bisphosphate aldolase, class I: ALDOC (102267185), ALDOA (102270580), ALDOB (102287742).
  Phenylpyruvate => L-Phenylalanine. L-Phenylalanine + 2-Oxoglutarate <=> Phenylpyruvate + L-Glutamate (R00694, EC 2.6.1.1). Catalysed by aspartate aminotransferase, cytoplasmic: GOT1L1 (102278649), GOT1 (102284586); aspartate aminotransferase, mitochondrial: GOT2 (102268550).
  3-(4-Hydroxyphenyl)pyruvate => L-Tyrosine. L-Tyrosine + 2-Oxoglutarate <=> 3-(4-Hydroxyphenyl)pyruvate + L-Glutamate (R00734, EC 2.6.1.1). Catalysed by aspartate aminotransferase, cytoplasmic: GOT1L1, GOT1; aspartate aminotransferase, mitochondrial: GOT2.
  D-Ribose 5-phosphate => 5-Phospho-alpha-D-ribose 1-diphosphate. ATP + D-Ribose 5-phosphate <=> AMP + 5-Phospho-alpha-D-ribose 1-diphosphate (R01049, EC 2.7.6.1). Catalysed by ribose-phosphate pyrophosphokinase: PRPS1L1 (102279419), PRPS2 (102280556), PRPS1 (102287634).
  Pyruvate => Oxaloacetate. ATP + Pyruvate + HCO3- <=> ADP + Orthophosphate + Oxaloacetate (R00344, EC 6.4.1.1). Catalysed by pyruvate carboxylase: PC (102284912).
  L-Aspartate <=> Oxaloacetate. L-Aspartate + 2-Oxoglutarate <=> Oxaloacetate + L-Glutamate (R00355, EC 2.6.1.1). Catalysed by aspartate aminotransferase, cytoplasmic: GOT1L1, GOT1; aspartate aminotransferase, mitochondrial: GOT2.
  L-Aspartate => L-Asparagine. ATP + L-Aspartate + L-Glutamine + H2O <=> AMP + Diphosphate + L-Asparagine + L-Glutamate (R00578, EC 6.3.5.4). Catalysed by asparagine synthase (glutamine-hydrolysing): ASNS (102286735).
  L-Glutamate => L-Glutamine. ATP + L-Glutamate + Ammonia <=> ADP + Orthophosphate + L-Glutamine (R00253, EC 6.3.1.2). Catalysed by glutamine synthetase: GLUL (102268791).
  L-Threonine <=> Glycine. L-Threonine <=> Glycine + Acetaldehyde (R00751, EC 4.1.2.48). Catalysed by threonine aldolase: 102276152.
  Glycine <=> L-Serine. 5,10-Methylenetetrahydrofolate + Glycine + H2O <=> Tetrahydrofolate + L-Serine (R00945, EC 2.1.2.1). Catalysed by glycine hydroxymethyltransferase: SHMT1 (102273549), SHMT2 (102287065).
  L-Serine => Pyruvate. L-Serine <=> Pyruvate + Ammonia (R00220, EC 4.3.1.17, 4.3.1.19). Catalysed by L-serine/L-threonine ammonia-lyase: SDS, SDSL.
  2-Oxoglutarate <=> L-Glutamate. L-Alanine + 2-Oxoglutarate <=> Pyruvate + L-Glutamate (R00258, EC 2.6.1.2). Catalysed by alanine transaminase: GPT2 (102274288), GPT (102277255), GPT (102279462).
  (S)-1-Pyrroline-5-carboxylate => L-Proline. L-Proline + NAD+ <=> (S)-1-Pyrroline-5-carboxylate + NADH + H+ (R01248, EC 1.5.1.2). Catalysed by pyrroline-5-carboxylate reductase: PYCR3, PYCR2, PYCR1.
  L-Phenylalanine => L-Tyrosine. Tetrahydrobiopterin + L-Phenylalanine + Oxygen <=> Dihydrobiopterin + L-Tyrosine + H2O (R01795, EC 1.14.16.1). Catalysed by phenylalanine-4-hydroxylase: PAH (102273628).
  L-Leucine <=> 4-Methyl-2-oxopentanoate. L-Leucine + 2-Oxoglutarate <=> 4-Methyl-2-oxopentanoate + L-Glutamate (R01090, EC 2.6.1.42). Catalysed by branched-chain amino acid aminotransferase: BCAT2, BCAT1.

This pathway is Biosynthesis of amino acids - Bos mutus (wild yak).
KEGG pathway bom01230
Class: Pathway map

This map presents a modular architecture of the biosynthesis pathways of twenty amino acids, which may be viewed as consisting of the core part and its extensions. The core part is the KEGG module for conversion of three-carbon compounds from glyceraldehyde-3P to pyruvate, together with the pathways around serine and glycine. This KEGG module is the most conserved one in the KEGG MODULE database and is found in almost all the completely sequenced genomes. The extensions are the pathways containing the reaction modules RM001, RM033, RM032, and RM002 for biosynthesis of branched-chain amino acids (left) and basic amino acids (bottom), and the pathways for biosynthesis of histidine and aromatic amino acids (top right). It is interesting to note that the so-called essential amino acids that cannot be synthesized in human and other organisms generally appear in these extensions. Furthermore, the bottom extension of basic amino acids appears to be most divergent containing multiple pathways for lysine biosynthesis and multiple gene sets for arginine biosynthesis.

[Modules complete in this genome]
  Serine biosynthesis, glycerate-3P => serine (M00020)
  Urea cycle (M00029)
  Cysteine biosynthesis, homocysteine + serine => cysteine (M00338)
  Citrate cycle, first carbon oxidation, oxaloacetate => 2-oxoglutarate (M00010)
  Glycolysis, core module involving three-carbon compounds (M00002)
  PRPP biosynthesis, ribose-5P => PRPP (M00005)
  Pentose phosphate pathway, non-oxidative phase, fructose-6P => ribose-5P (M00007)
  Proline biosynthesis, glutamate => proline (M00015)
  Arginine biosynthesis, ornithine => arginine (M00844)
